# De Novo Triacylglycerol Biosynthesis TG(a-25:0/a-25:0/a-15:0) (SMP0039242, PW040146)

Organism: Homo sapiens
Category: Metabolite Pathway / Metabolic

## Summary
A triglyceride (TG, triacylglycerol, TAG, or triacylglyceride) is an ester derived from glycerol and three fatty acids. Triglycerides are the main constituents of body fat in humans and other animals, as well as vegetable fat. They are also present in the blood to enable the bidirectional transference of adipose fat and blood glucose from the liver, and are a major component of human skin oils. (Wikipedia) De novo biosynthesis of triglycerides is also known as the phosphatidic acid pathway, and it is mainly associated with the liver and adipose tissue. All membrane-localized enzymes are coloured dark green in the image. First, dihydroxyacetone phosphate (or glycerone phosphate) from glycolysis is used by the cytosolic enzyme glycerol-3-phosphate dehydrogenase [NAD(+)] to synthesize sn-glycerol 3-phosphate. Second, the mitochondrial outer membrane enzyme glycerol-3-phosphate acyltransferase esterifies an acyl-group to the sn-1 position of sn-glycerol 3-phosphate to form 1-acyl-sn-glycerol 3-phosphate (lysophosphatidic acid or LPA). The next three steps are localized to the endoplasmic reticulum membrane. The enzyme 1-acyl-sn-glycerol-3-phosphate acyltransferase converts LPA into phosphatidic acid (1,2-diacyl-sn-glycerol 3-phosphate) by esterifying an acyl-group to the sn-2 position of the glycerol backbone. Next, magnesium-dependent phosphatidate phosphatase catalyzes the conversion of phosphatidic acid into diacylglycerol. Last, the enzyme diacylglycerol O-acyltransferase synthesizes triacylglycerol from diacylglycerol and a fatty acyl-CoA.

## Proteins
Glycerol-3-phosphate acyltransferase 1, mitochondrial (GPAM, Q9HCL2); Glycerol-3-phosphate dehydrogenase [NAD(+)], cytoplasmic (GPD1, P21695); 1-acyl-sn-glycerol-3-phosphate acyltransferase alpha (AGPAT1, Q99943); Diacylglycerol O-acyltransferase 1 (DGAT1, O75907); Phosphatidate phosphatase LPIN1 (LPIN1, Q14693)

## Metabolites
Anteisopentacosanoyl-CoA; Anteisopentadecanoyl-CoA; Coenzyme A; DG(a-25:0/a-25:0/0:0); Dihydroxyacetone phosphate; Glycerol 3-phosphate; Hydrogen Ion; LPA(a-25:0/0:0); NAD; NADH; PA(a-25:0/a-25:0); Phosphate; TG(a-25:0/a-25:0/a-15:0); Water

## Reactions
1. NADH + Dihydroxyacetone phosphate + Hydrogen Ion => NAD + Glycerol 3-phosphate; catalyst: Glycerol-3-phosphate dehydrogenase [NAD(+)], cytoplasmic (GPD1)
2. Anteisopentacosanoyl-CoA + Glycerol 3-phosphate => Coenzyme A + LPA(a-25:0/0:0); catalyst: Glycerol-3-phosphate acyltransferase 1, mitochondrial (GPAM)
3. LPA(a-25:0/0:0) + Anteisopentacosanoyl-CoA => Coenzyme A + PA(a-25:0/a-25:0); catalyst: 1-acyl-sn-glycerol-3-phosphate acyltransferase alpha (AGPAT1)
4. Water + PA(a-25:0/a-25:0) => DG(a-25:0/a-25:0/0:0) + Phosphate; catalyst: Phosphatidate phosphatase LPIN1 (LPIN1)
5. DG(a-25:0/a-25:0/0:0) + Anteisopentadecanoyl-CoA => Coenzyme A + TG(a-25:0/a-25:0/a-15:0); catalyst: Diacylglycerol O-acyltransferase 1 (DGAT1)

## Linked pathways
Glycolysis via Dihydroxyacetone phosphate

## References
PMID 18238778, PMID 21873652, PMID 16214399, PMID 8944226, PMID 24549054, PMID 7772607, PMID 14702039, PMID 17974005